588.252 (emmamglass/ProbioticsAndWomensHealth): Lipoic acid metabolism
Organism: Providencia stuartii
3 reactions and 4 genes.
The model file names no subsystems; reactions are grouped by the subsystem or pathway that their identifiers have in BiGG, VMH, KEGG or MetaCyc, so a group may be only a fragment of its pathway.
The model names genes by KEGG entries, such as pvc:G3341_11905. These are probably homologs, not this organism's own genes.

1. ATP:lipoate adenylyltransferase, EC 2.7.7.63
   (R)-Lipoic acid + ATP => PPi + Lipoyl-AMP  (cytosol)
   Genes: pvc:G3341_11905 or ece:Z5988

2. rxn07585, EC 2.7.7.63
   Lipoyl-AMP + Apoprotein <=> Protein N6-(lipoyl)lysine + AMP + 2 H+  (cytosol)
   Genes: pvc:G3341_11905 or ece:Z5988

3. octanoyl-[acp]:protein N6-octanoyltransferase, EC 2.3.1.181
   Octanoyl-ACP + Apoprotein <=> Protein N6-(octanoyl)lysine + H+ + ACP  (cytosol)
   Genes: bdo:EL88_08185 or pvc:G3341_15305